# Degradation of aromatic compounds - Mycoplasmopsis agalactiae 5632
KEGG pathway mal01220
Organism: Mycoplasmopsis agalactiae 5632 (Prokaryotes > Bacteria > Mycoplasmatota > Mycoplasmopsis)
Genes are placed on KEGG's reference pathway by orthology. The organism may not use every step.
Class: Pathway map

Reactions
- 2-Hydroxy-6-ketononatrienedioate => 2-Hydroxy-2,4-pentadienoate. 2-Hydroxy-6-ketononatrienedioate + H2O <=> 2-Hydroxy-2,4-pentadienoate + Fumarate (R06789, EC 3.7.1.14). Catalysed by 2-hydroxy-6-oxonona-2,4-dienedioate hydrolase: lip (MAGa0650).
- Succinate + 2-Hydroxy-2,4-pentadienoate => 2-Hydroxy-6-oxonona-2,4-diene-1,9-dioate. 2-Hydroxy-2,4-pentadienoate + Succinate <=> 2-Hydroxy-6-oxonona-2,4-diene-1,9-dioate + H2O (R02603, EC 3.7.1.14). Catalysed by 2-hydroxy-6-oxonona-2,4-dienedioate hydrolase: lip.
- 1-Hydroxymethylnaphthalene => 1-Naphthaldehyde. 1-Hydroxymethylnaphthalene + NAD+ <=> 1-Naphthaldehyde + NADH + H+ (R06917, EC 1.1.1.1). Catalysed by alcohol dehydrogenase, propanol-preferring: adhT (MAGa4510), adhT (MAGa4560).
- (2-Naphthyl)methanol => 2-Naphthaldehyde. (2-Naphthyl)methanol + NAD+ <=> 2-Naphthaldehyde + NADH + H+ (R06927, EC 1.1.1.1). Catalysed by alcohol dehydrogenase, propanol-preferring: adhT.
